Stanieria-Cyanosphaera (paromita98/RECONSTRUCTION-OF-GENOME-SCALE-METABOLIC-MODEL): inosine-5'-phosphate biosynthesis I
Organism: Stanieria cyanosphaera
9 reactions and 4 genes.

1. N6-(1,2-dicarboxyethyl)AMP AMP-lyase (fumarate-forming) (rxn00800_c0), EC 4.3.2.2
   Adenylosuccinate <-> AMP + Fumarate  (cytosol)
   Genes: NC_019748_1_327183_325891

2. 1-(5'-Phosphoribosyl)-5-amino-4-(N-succinocarboxamide)-imidazole AMP-lyase (rxn03136_c0), EC 4.3.2.2
   SAICAR <-> H+ + Fumarate + AICAR  (cytosol)
   Genes: NC_019748_1_327183_325891

3. 10-Formyltetrahydrofolate:5'-phosphoribosyl-5-amino-4-imidazolecarboxamide formyltransferase (rxn03137_c0), EC 2.1.2.3
   10-Formyltetrahydrofolate + AICAR <-> Tetrahydrofolate + FAICAR  (cytosol)
   Genes: NC_019748_1_2856795_2858330

4. IMP 1,2-hydrolase (decyclizing) (rxn00832_c0), EC 3.5.4.10
   H2O + IMP <-> FAICAR  (cytosol)
   Genes: NC_019748_1_2856795_2858330

5. 5-amino-1-(5-phospho-D-ribosyl)imidazole:carbon-dioxide ligase (ADP-forming) (rxn05114_c0), EC 6.3.4.18
   ATP + H2CO3 + AIR -> Phosphate + H+ + ADP + 5-phosphoribosyl-5-carboxyaminoimidazole  (cytosol)

6. 5-carboxyamino-1-(5-phospho-D-ribosyl)imidazole carboxymutase (rxn05115_c0), EC 5.4.99.18
   5-phosphoribosyl-5-carboxyaminoimidazole <-> 5'-Phosphoribosyl-4-carboxy-5-aminoimidazole  (cytosol)

7. 1-(5-Phosphoribosyl)-5-amino-4-carboxyimidazole:L-aspartate ligase (ADP-forming) (rxn03147_c0), EC 6.3.2.6
   ATP + L-Aspartate + 5'-Phosphoribosyl-4-carboxy-5-aminoimidazole -> Phosphate + H+ + ADP + SAICAR  (cytosol)
   Genes: NC_019748_1_4237924_4237214

8. NCAIR synthetase and NCAIR mutase (rxn05229_c0)
   ATP + H2CO3 + AIR -> Phosphate + H+ + ADP + 5'-Phosphoribosyl-4-carboxy-5-aminoimidazole  (cytosol)
   Genes: NC_019748_1_3893346_3894095

9. phosphoribosylaminoimidazole carboxylase (ATP-dependent) (rxn10053_c0), EC 6.3.4.18
   H2O + CO2 + ATP + AIR -> Phosphate + 2 H+ + ADP + 5'-Phosphoribosyl-4-carboxy-5-aminoimidazole  (cytosol)